Phenylalanine metabolism in Komagataella pastoris
Subsystem of Pichia pastoris (Schwebus/DTU_Biobuilders_2021), a genome-scale metabolic model of Komagataella pastoris. It holds 3 reactions and 2 genes.

- Phenylpyruvate_C9H8O3 → CO2_CO2 + Phenylacetaldehyde_C8H8O in the cytosol. 3-(indol-3-yl)pyruvate carboxy-lyase, encoded by PAS_chr3_0095 or PAS_chr4_0314.
- H2O_H2O + NAD+_C21H28N7O14P2 + Phenylacetaldehyde_C8H8O → NADH_C21H29N7O14P2 + H+_H + Phenylacetic acid_C8H8O2 in the cytosol. Phenylacetaldehyde:NAD+ oxidoreductase, no gene assigned.
- Phenylacetic acid_C8H8O2 → 4-Hydroxyphenylacetate_C8H8O3 in the cytosol. unclear reaction, no gene assigned.

Genes: PAS_chr3_0095, PAS_chr4_0314